Arginine biosynthesis - Alteromonas sp. D210916BOD_24
KEGG pathway altd00220
Organism: Alteromonas sp. D210916BOD_24 (Prokaryotes > Bacteria > other Gammaproteobacteria > Alteromonas)
Genes are placed on KEGG's reference pathway by orthology. The organism may not use every step.
Only part of this genome's gene assignments is listed here.
Class: Metabolism > Amino acid metabolism

## Ornithine biosynthesis, glutamate => ornithine (module M00028, partly present)
1. L-Glutamate => N-Acetyl-L-glutamate. Acetyl-CoA + L-Glutamate <=> CoA + N-Acetyl-L-glutamate (R00259, EC 2.3.1.1). Catalysed by amino-acid N-acetyltransferase: argA (D210916_01290).
2. N-Acetyl-L-glutamate => N-Acetyl-L-glutamate 5-phosphate. ATP + N-Acetyl-L-glutamate <=> ADP + N-Acetyl-L-glutamate 5-phosphate (R02649, EC 2.7.2.8). Catalysed by acetylglutamate kinase: argB (D210916_01330).
3. N-Acetyl-L-glutamate 5-phosphate => N-Acetyl-L-glutamate 5-semialdehyde. N-Acetyl-L-glutamate 5-semialdehyde + Orthophosphate + NADP+ <=> N-Acetyl-L-glutamate 5-phosphate + NADPH + H+ (R03443, EC 1.2.1.38). Catalysed by N-acetyl-gamma-glutamyl-phosphate reductase: argC (D210916_01340).
4. N-Acetyl-L-glutamate 5-semialdehyde => N-Acetylornithine. Reaction R02283.
5. N-Acetylornithine => L-Ornithine. Reaction R00669 or R02282.

## Ornithine-ammonia cycle (module M00978, partly present)
1. Ammonia => L-Glutamine. ATP + L-Glutamate + Ammonia <=> ADP + Orthophosphate + L-Glutamine (R00253, EC 6.3.1.2). Catalysed by glutamine synthetase: glnA (D210916_25280).
2. L-Glutamine => Carbamoyl phosphate. 2 ATP + L-Glutamine + HCO3- + H2O <=> 2 ADP + Orthophosphate + L-Glutamate + Carbamoyl phosphate (R00575, EC 6.3.5.5). Catalysed by carbamoyl-phosphate synthase large subunit: carB (D210916_19470); carbamoyl-phosphate synthase small subunit: carA (D210916_19480).
3. Carbamoyl phosphate => L-Citrulline. Reaction R01398.
4. L-Citrulline => N-(L-Arginino)succinate. Reaction R01954.
5. N-(L-Arginino)succinate => L-Arginine. N-(L-Arginino)succinate <=> Fumarate + L-Arginine (R01086, EC 4.3.2.1). Catalysed by argininosuccinate lyase: argH (D210916_01300).
6. L-Arginine => CO2 + Ammonia. Reaction R13308.

## Further reactions
L-Glutamine => Ammonia. L-Glutamine + H2O <=> L-Glutamate + Ammonia (R00256, EC 3.5.1.2, 6.3.5.5). Catalysed by glutaminase: glsB (D210916_08200); carbamoyl-phosphate synthase large subunit: carB; carbamoyl-phosphate synthase small subunit: carA.
